Cardiolipin Biosynthesis CL(12:0/14:0/i-18:0/i-19:0) (SMP0190251)

Organism: Homo sapiens
Category: Metabolite Pathway / Metabolic

Reactions among these elements
1. Dihydroxyacetone phosphate + NADH => Glycerol 3-phosphate + NAD; catalyst: Glycerol-3-phosphate dehydrogenase [NAD(+)], cytoplasmic (GPD1)
2. Lauroyl-CoA + Glycerol 3-phosphate => Coenzyme A + LysoPA(12:0/0:0); catalyst: Glycerol-3-phosphate acyltransferase (GPAM), glycerol-3-phosphate acyltransferase

Proteins
Glycerol-3-phosphate dehydrogenase [NAD(+)], cytoplasmic (GPD1, P21695); 1-Acyl-sn-glycerol-3-phosphate acyltransferase epsilon (AGPAT5, Q9NUQ2); Phosphatidate cytidylyltransferase 2 (CDS2, O95674); CDP-diacylglycerol--glycerol-3-phosphate 3-phosphatidyltransferase, mitochondrial (PGS1, Q32NB8); Phosphatidylglycerophosphatase and protein-tyrosine phosphatase 1 (PTPMT1, Q8WUK0); Cardiolipin synthase (CRLS1, Q9UJA2); Glycerol-3-phosphate acyltransferase

Genes in the diagram
GPAM

Metabolites
CDP-DG(12:0/14:0); CDP-DG(i-18:0/i-19:0); Coenzyme A; Cytidine monophosphate; Cytidine triphosphate; Dihydroxyacetone phosphate; Glycerol 3-phosphate; Hydrogen Ion; Lauroyl-CoA; LysoPA(12:0/0:0); NAD; NADH; PA(12:0/14:0); PG(16:0/16:0); PGP(12:0/14:0); Phosphate; Pyrophosphate; Tetradecanoyl-CoA ; Water

Description
Cardiolipin (CL) is an important component of the inner mitochondrial membrane where it constitutes about 20% of the total lipid composition. It is essential for the optimal function of numerous enzymes that are involved in mitochondrial energy metabolism (Wikipedia). Cardiolipin biosynthesis occurs mainly in the mitochondria, but there also exists an alternative synthesis route for CDP-diacylglycerol that takes place in the endoplasmic reticulum. This second route may supplement this pathway. All membrane-localized enzymes are coloured dark green in the image. First, dihydroxyacetone phosphate (or glycerone phosphate) from glycolysis is used by the cytosolic enzyme glycerol-3-phosphate dehydrogenase [NAD(+)] to synthesize sn-glycerol 3-phosphate. Second, the mitochondrial outer membrane enzyme glycerol-3-phosphate acyltransferase esterifies an acyl-group to the sn-1 position of sn-glycerol 3-phosphate to form 1-acyl-sn-glycerol 3-phosphate (lysophosphatidic acid or LPA). Third, the enzyme 1-acyl-sn-glycerol-3-phosphate acyltransferase converts LPA into phosphatidic acid (PA or 1,2-diacyl-sn-glycerol 3-phosphate) by esterifying an acyl-group to the sn-2 position of the glycerol backbone. PA is then transferred to the inner mitochondrial membrane to continue cardiolipin synthesis. Fourth, magnesium-dependent phosphatidate cytidylyltransferase catalyzes the conversion of PA into CDP-diacylglycerol. Fifth, CDP-diacylglycerol--glycerol-3-phosphate 3-phosphatidyltransferase synthesizes phosphatidylglycerophosphate (PGP). Sixth, phosphatidylglycerophosphatase and protein-tyrosine phosphatase dephosphorylates PGP to form phosphatidylglycerol (PG). Last, cardiolipin synthase catalyzes the synthesis of cardiolipin by transferring a phosphatidyl group from a second CDP-diacylglycerol to PG. It requires a divalent metal cation cofactor.

References
PMID 16678169, PMID 21173190, PMID 22409430, PMID 16460752, PMID 24549054, PMID 7772607, PMID 14702039, PMID 17974005